One subsystem of SRR9220687.asm1 (Gibbons-Lab/2021_microbiome_course_data), a genome-scale metabolic model of an organism or community that the file does not name: 4 reactions and 3 genes.
The model file names no subsystems; reactions are grouped by the subsystem or pathway that their identifiers have in BiGG, VMH, KEGG or MetaCyc, so a group may be only a fragment of its pathway.

1. 2-dehydro-3-deoxy-phosphogluconate aldolase, EC 4.1.3.16, 4.1.3.42
   4 Hydroxy 2 oxoglutarate <-> Glyoxylate + Pyruvate  (cytosol)

2. Glyoxylate oxidase
   Glyoxylate + H2O + NAD+ -> 2 H+ + NADH + Oxalate  (cytosol)
   Genes: k141_14_144

3. Serine-glyoxilate aminotransferase, EC 2.6.1.45
   Glyoxylate + L-Serine <-> Glycine + Hydroxypyruvate  (cytosol)

4. (3R)-3-Hydroxybutanoyl-CoA hydro-lyase, EC 4.2.1.55
   (R)-3-Hydroxybutyryl-CoA <-> Crotonoyl-CoA + H2O  (cytosol)
   Genes: k141_21_252 or k141_21_253

Genes: k141_14_144, k141_21_252, k141_21_253

Subsystem: Glyoxylate and dicarboxylate metabolism